# Mismatch repair - Streptomyces sp. SM17
KEGG pathway stsm03430
Organism: Streptomyces sp. SM17 (Prokaryotes > Bacteria > Actinomycetota > Streptomyces)
The steps and any description are KEGG's general ones. This genome's genes are matched to them by orthology.
Only part of this genome's gene assignments is listed here.
Class: Genetic Information Processing > Replication and repair

DNA mismatch repair (MMR) is a highly conserved biological pathway that plays a key role in maintaining genomic stability. MMR corrects DNA mismatches generated during DNA replication, thereby preventing mutations from becoming permanent in dividing cells. MMR also suppresses homologous recombination and was recently shown to play a role in DNA damage signaling. Defects in MMR are associated with genome-wide instability, predisposition to certain types of cancer including HNPCC, resistance to certain chemotherapeutic agents, and abnormalities in meiosis and sterility in mammalian systems. The Escherichia coli MMR pathway has been extensively studied and is well characterized. In E. coli, the mismatch-activated MutS-MutL-ATP complex licenses MutH to incise the nearest unmethylated GATC sequence. UvrD and an exonuclease generate a gap. This gap is filled by pol III and DNA ligase. The GATC sites are then methylated by Dam. Several human MMR proteins have been identified based on their homology to E. coli MMR proteins. These include human homologs of MutS and MutL. Although E. coli MutS and MutL proteins are homodimers, human MutS and MutL homologs are heterodimers. The role of hemimethylated dGATC sites as a signal for strand discrimination is not conserved from E. coli to human. Human MMR is presumed to be nick-directed in vivo, and is thought to discriminate daughter and template strands using a strand-specific nick.

Genes:
- B9S66_23100: NAD-dependent DNA ligase LigA [K01972; EC 6.5.1.2]
